KBase model GCF_000010665.1: Glycerophospholipid metabolism
Organism: Solidesulfovibrio magneticus RS-1
61 reactions and 12 genes.
The model file names no subsystems; reactions are grouped by the subsystem or pathway that their identifiers have in BiGG, VMH, KEGG or MetaCyc, so a group may be only a fragment of its pathway.

1. diacylglycerol kinase (n-C14:1), EC 2.7.1.107
   ATP + 1,2-Diacyl-sn-glycerol ditetradec-7-enoyl <=> ADP + 1,2-ditetradec-7-enoyl-sn-glycerol 3-phosphate  (cytosol)
   Genes: DMR_RS05545

2. CDP-diacylglycerol synthetase (n-C14:1), EC 2.7.7.41
   CTP + 1,2-ditetradec-7-enoyl-sn-glycerol 3-phosphate <=> PPi + H+ + CDP-1,2-ditetradec-7-enoylglycerol  (cytosol)
   Genes: DMR_RS01770

3. Phosphatidylglycerol synthase (n-C14:1), EC 2.7.8.5
   Glycerol-3-phosphate + CDP-1,2-ditetradec-7-enoylglycerol <=> CMP + Phosphatidylglycerophosphate ditetradec-7-enoyl  (cytosol)
   Genes: DMR_RS10245

4. phosphatidylglycerol phosphate phosphatase (n-C14:1), EC 3.1.3.27
   H2O + Phosphatidylglycerophosphate ditetradec-7-enoyl => Phosphate + H+ + Phosphatidylglycerol ditetradec-7-enoyl  (cytosol)
   Genes: DMR_RS06460

5. Phosphatidylserine syntase (n-C14:1), EC 2.7.8.8
   L-Serine + CDP-1,2-ditetradec-7-enoylglycerol => CMP + 2 H+ + phosphatidylserine ditetradec-7-enoyl  (cytosol)
   Genes: DMR_RS07410

6. Phosphatidylserine decarboxylase (n-C14:1), EC 4.1.1.65
   2 H+ + phosphatidylserine ditetradec-7-enoyl <=> CO2 + phosphatidylethanolamine ditetradec-7-enoyl  (cytosol)
   Genes: DMR_RS07405

7. Glycerophosphodiester phosphodiesterase (Glycerophosphoglycerol), EC 3.1.4.46
   H2O + Glycerophosphoglycerol => H+ + Glycerol-3-phosphate + Glycerol  (cytosol)
   Genes: DMR_RS08540 and DMR_RS11610

8. sn-Glycerol-3-phosphate:NADP+ 2-oxidoreductase, EC 1.1.1.94
   NADP + Glycerol-3-phosphate <=> NADPH + H+ + Glycerone-phosphate  (cytosol)
   Genes: DMR_RS05400

9. sn-Glycerol-3-phosphate:NAD+ 2-oxidoreductase, EC 1.1.1.8, 1.1.1.94
   NAD + Glycerol-3-phosphate <=> NADH + H+ + Glycerone-phosphate  (cytosol)
   Genes: DMR_RS05400

10. glycerol-3-phosphate acyltransferase (C18:0), EC 2.3.1.15
   H+ + Glycerol-3-phosphate + Octadecanoyl-ACP => ACP + 1-octadecanoyl-sn-glycerol 3-phosphate  (cytosol)
   Genes: DMR_RS18785 and DMR_RS01445

11. 1-octadecanoyl-sn-glycerol 3-phosphate O-acyltransferase (n-C18:0), EC 2.3.1.51
   2 H+ + Octadecanoyl-ACP + 1-octadecanoyl-sn-glycerol 3-phosphate => ACP + 1,2-dioctadecanoyl-sn-glycerol 3-phosphate  (cytosol)
   Genes: DMR_RS17785

12. CDP-diacylglycerol synthetase (n-C18:0), EC 2.7.7.41
   CTP + 1,2-dioctadecanoyl-sn-glycerol 3-phosphate <=> PPi + H+ + CDP-1,2-dioctadecanoylglycerol  (cytosol)
   Genes: DMR_RS01770

13. Phosphatidylserine syntase (n-C18:0), EC 2.7.8.8
   L-Serine + CDP-1,2-dioctadecanoylglycerol => CMP + 2 H+ + phosphatidylserine dioctadecanoyl  (cytosol)
   Genes: DMR_RS07410

14. Phosphatidylserine decarboxylase (n-C18:0), EC 4.1.1.65
   2 H+ + phosphatidylserine dioctadecanoyl <=> CO2 + phosphatidylethanolamine dioctadecanoyl  (cytosol)
   Genes: DMR_RS07405

15. Phosphatidylglycerol synthase (n-C18:0), EC 2.7.8.5
   Glycerol-3-phosphate + CDP-1,2-dioctadecanoylglycerol <=> CMP + Phosphatidylglycerophosphate dioctadecanoyl  (cytosol)
   Genes: DMR_RS10245

16. phosphatidylglycerol phosphate phosphatase (n-C18:0), EC 3.1.3.27
   H2O + Phosphatidylglycerophosphate dioctadecanoyl => Phosphate + H+ + Phosphatidylglycerol dioctadecanoyl  (cytosol)
   Genes: DMR_RS06460

17. diacylglycerol kinase (n-C18:0), EC 2.7.1.107
   ATP + 1,2-Diacyl-sn-glycerol dioctadecanoyl <=> ADP + 1,2-dioctadecanoyl-sn-glycerol 3-phosphate  (cytosol)
   Genes: DMR_RS05545

18. Phosphatidylglycerol synthase (n-C16:0), EC 2.7.8.5
   Glycerol-3-phosphate + CDP-1,2-dihexadecanoylglycerol <=> CMP + Phosphatidylglycerophosphate dihexadecanoyl  (cytosol)
   Genes: DMR_RS10245

19. phosphatidylglycerol phosphate phosphatase (n-C16:0), EC 3.1.3.27
   H2O + Phosphatidylglycerophosphate dihexadecanoyl => Phosphate + H+ + Phosphatidylglycerol dihexadecanoyl  (cytosol)
   Genes: DMR_RS06460

20. Phosphatidylglycerol synthase (n-C18:1), EC 2.7.8.5
   Glycerol-3-phosphate + CDP-1,2-dioctadec-11-enoylglycerol <=> CMP + Phosphatidylglycerophosphate dioctadec-11-enoyl  (cytosol)
   Genes: DMR_RS10245

21. phosphatidylglycerol phosphate phosphatase (n-C18:1), EC 3.1.3.27
   H2O + Phosphatidylglycerophosphate dioctadec-11-enoyl => Phosphate + H+ + Phosphatidylglycerol dioctadec-11-enoyl  (cytosol)
   Genes: DMR_RS06460

22. glycerol-3-phosphate acyltransferase (C12:0), EC 2.3.1.15
   Glycerol-3-phosphate + Dodecanoyl-ACP => ACP + 1-dodecanoyl-sn-glycerol 3-phosphate  (cytosol)
   Genes: DMR_RS18785 and DMR_RS01445

23. 1-tetradecanoyl-sn-glycerol 3-phosphate O-acyltransferase (n-C12:0), EC 2.3.1.51
   H+ + Dodecanoyl-ACP + 1-dodecanoyl-sn-glycerol 3-phosphate => ACP + 1,2-didodecanoyl-sn-glycerol 3-phosphate  (cytosol)
   Genes: DMR_RS17785

24. CDP-diacylglycerol synthetase (n-C12:0), EC 2.7.7.41
   CTP + 1,2-didodecanoyl-sn-glycerol 3-phosphate <=> PPi + H+ + CDP-1,2-didodecanoylglycerol  (cytosol)
   Genes: DMR_RS01770

25. Phosphatidylserine syntase (n-C12:0), EC 2.7.8.8
   L-Serine + CDP-1,2-didodecanoylglycerol => CMP + 2 H+ + phosphatidylserine didodecanoyl  (cytosol)
   Genes: DMR_RS07410

26. Phosphatidylserine decarboxylase (n-C12:0), EC 4.1.1.65
   2 H+ + phosphatidylserine didodecanoyl <=> CO2 + phosphatidylethanolamine didodecanoyl  (cytosol)
   Genes: DMR_RS07405

27. Phosphatidylglycerol synthase (n-C12:0), EC 2.7.8.5
   Glycerol-3-phosphate + CDP-1,2-didodecanoylglycerol <=> CMP + Phosphatidylglycerophosphate didodecanoyl  (cytosol)
   Genes: DMR_RS10245

28. phosphatidylglycerol phosphate phosphatase (n-C14:0), EC 3.1.3.27
   H2O + Phosphatidylglycerophosphate didodecanoyl => Phosphate + H+ + Phosphatidylglycerol didodecanoyl  (cytosol)
   Genes: DMR_RS06460

29. diacylglycerol kinase (n-C12:0), EC 2.7.1.107
   ATP + 1,2-Diacyl-sn-glycerol didodecanoyl <=> ADP + 1,2-didodecanoyl-sn-glycerol 3-phosphate  (cytosol)
   Genes: DMR_RS05545

30. glycerol-3-phosphate acyltransferase (C14:0), EC 2.3.1.15
   Glycerol-3-phosphate + Myristoyl-ACP => ACP + 1-tetradecanoyl-sn-glycerol 3-phosphate  (cytosol)
   Genes: DMR_RS18785 and DMR_RS01445

31. 1-tetradecanoyl-sn-glycerol 3-phosphate O-acyltransferase (n-C14:0), EC 2.3.1.51
   H+ + Myristoyl-ACP + 1-tetradecanoyl-sn-glycerol 3-phosphate => ACP + 1,2-ditetradecanoyl-sn-glycerol 3-phosphate  (cytosol)
   Genes: DMR_RS17785

32. CDP-diacylglycerol synthetase (n-C14:0), EC 2.7.7.41
   CTP + 1,2-ditetradecanoyl-sn-glycerol 3-phosphate <=> PPi + H+ + CDP-1,2-ditetradecanoylglycerol  (cytosol)
   Genes: DMR_RS01770

33. Phosphatidylserine syntase (n-C14:0), EC 2.7.8.8
   L-Serine + CDP-1,2-ditetradecanoylglycerol => CMP + 2 H+ + phosphatidylserine ditetradecanoyl  (cytosol)
   Genes: DMR_RS07410

34. Phosphatidylserine decarboxylase (n-C14:0), EC 4.1.1.65
   2 H+ + phosphatidylserine ditetradecanoyl <=> CO2 + phosphatidylethanolamine ditetradecanoyl  (cytosol)
   Genes: DMR_RS07405

35. Phosphatidylglycerol synthase (n-C14:0), EC 2.7.8.5
   Glycerol-3-phosphate + CDP-1,2-ditetradecanoylglycerol <=> CMP + Phosphatidylglycerophosphate ditetradecanoyl  (cytosol)
   Genes: DMR_RS10245

36. phosphatidylglycerol phosphate phosphatase (n-C14:0), EC 3.1.3.27
   H2O + Phosphatidylglycerophosphate ditetradecanoyl => Phosphate + H+ + Phosphatidylglycerol ditetradecanoyl  (cytosol)
   Genes: DMR_RS06460

37. diacylglycerol kinase (n-C14:0), EC 2.7.1.107
   ATP + 1,2-Diacyl-sn-glycerol ditetradecanoyl <=> ADP + 1,2-ditetradecanoyl-sn-glycerol 3-phosphate  (cytosol)
   Genes: DMR_RS05545

38. glycerol-3-phosphate acyltransferase (C18:1), EC 2.3.1.15
   2 H+ + Glycerol-3-phosphate + Octadecenoyl-ACP => ACP + 1-octadec-11-enoyl-sn-glycerol 3-phosphate  (cytosol)
   Genes: DMR_RS01445 and DMR_RS18785

39. 1-octadec-7-enoyl-sn-glycerol 3-phosphate O-acyltransferase (n-C18:1), EC 2.3.1.51
   H+ + Octadecenoyl-ACP + 1-octadec-11-enoyl-sn-glycerol 3-phosphate => ACP + 1,2-dioctadec-11-enoyl-sn-glycerol 3-phosphate  (cytosol)
   Genes: DMR_RS17785

40. diacylglycerol kinase (n-C18:1), EC 2.7.1.107
   ATP + 1,2-Diacyl-sn-glycerol dioctadec-11-enoyl <=> ADP + 1,2-dioctadec-11-enoyl-sn-glycerol 3-phosphate  (cytosol)
   Genes: DMR_RS05545

41. CDP-diacylglycerol synthetase (n-C18:1), EC 2.7.7.41
   CTP + 1,2-dioctadec-11-enoyl-sn-glycerol 3-phosphate <=> PPi + H+ + CDP-1,2-dioctadec-11-enoylglycerol  (cytosol)
   Genes: DMR_RS01770

42. Phosphatidylserine syntase (n-C18:1), EC 2.7.8.8
   L-Serine + CDP-1,2-dioctadec-11-enoylglycerol => CMP + 2 H+ + phosphatidylserine dioctadec-11-enoyl  (cytosol)
   Genes: DMR_RS07410

43. Phosphatidylserine decarboxylase (n-C18:1), EC 4.1.1.65
   2 H+ + phosphatidylserine dioctadec-11-enoyl <=> CO2 + phosphatidylethanolamine dioctadec-11-enoyl  (cytosol)
   Genes: DMR_RS07405

44. glycerol-3-phosphate acyltransferase (C14:1), EC 2.3.1.15
   2 H+ + Glycerol-3-phosphate + Tetradecenoyl-ACP => ACP + 1-tetradec-7-enoyl-sn-glycerol 3-phosphate  (cytosol)
   Genes: DMR_RS18785 and DMR_RS01445

45. 1-tetradec-7-enoyl-sn-glycerol 3-phosphate O-acyltransferase (n-C14:1), EC 2.3.1.51
   H+ + Tetradecenoyl-ACP + 1-tetradec-7-enoyl-sn-glycerol 3-phosphate => ACP + 1,2-ditetradec-7-enoyl-sn-glycerol 3-phosphate  (cytosol)
   Genes: DMR_RS17785

46. glycerol-3-phosphate acyltransferase (C16:1), EC 2.3.1.15
   2 H+ + Glycerol-3-phosphate + Hexadecenoyl-ACP => ACP + 1-hexadec-9-enoyl-sn-glycerol 3-phosphate  (cytosol)
   Genes: DMR_RS01445 and DMR_RS18785

47. 1-hexadec-7-enoyl-sn-glycerol 3-phosphate O-acyltransferase (n-C16:1), EC 2.3.1.51
   H+ + Hexadecenoyl-ACP + 1-hexadec-9-enoyl-sn-glycerol 3-phosphate => ACP + 1,2-dihexadec-9-enoyl-sn-glycerol 3-phosphate  (cytosol)
   Genes: DMR_RS17785

48. CDP-diacylglycerol synthetase (n-C16:1), EC 2.7.7.41
   CTP + 1,2-dihexadec-9-enoyl-sn-glycerol 3-phosphate <=> PPi + H+ + CDP-1,2-dihexadec-9-enoylglycerol  (cytosol)
   Genes: DMR_RS01770

49. Phosphatidylserine syntase (n-C16:1), EC 2.7.8.8
   L-Serine + CDP-1,2-dihexadec-9-enoylglycerol => CMP + 2 H+ + phosphatidylserine dihexadec-9-enoyl  (cytosol)
   Genes: DMR_RS07410

50. Phosphatidylserine decarboxylase (n-C16:1), EC 4.1.1.65
   2 H+ + phosphatidylserine dihexadec-9-enoyl <=> CO2 + phosphatidylethanolamine dihexadec-9enoyl  (cytosol)
   Genes: DMR_RS07405

51. Phosphatidylglycerol synthase (n-C16:1), EC 2.7.8.5
   Glycerol-3-phosphate + CDP-1,2-dihexadec-9-enoylglycerol <=> CMP + Phosphatidylglycerophosphate dihexadec-9-enoyl  (cytosol)
   Genes: DMR_RS10245

52. phosphatidylglycerol phosphate phosphatase (n-C16:1), EC 3.1.3.27
   H2O + Phosphatidylglycerophosphate dihexadec-9-enoyl => Phosphate + H+ + Phosphatidylglycerol dihexadec-9-enoyl  (cytosol)
   Genes: DMR_RS06460

53. diacylglycerol kinase (n-C16:1), EC 2.7.1.107
   ATP + 1,2-Diacyl-sn-glycerol dihexadec-9-enoyl <=> ADP + 1,2-dihexadec-9-enoyl-sn-glycerol 3-phosphate  (cytosol)
   Genes: DMR_RS05545

54. glycerol-3-phosphate acyltransferase (C16:0), EC 2.3.1.15
   2 H+ + Glycerol-3-phosphate + Palmitoyl-ACP => ACP + 1-hexadecanoyl-sn-glycerol 3-phosphate  (cytosol)
   Genes: DMR_RS01445 and DMR_RS18785

55. 1-hexadecanoyl-sn-glycerol 3-phosphate O-acyltransferase (n-C16:0), EC 2.3.1.51
   H+ + Palmitoyl-ACP + 1-hexadecanoyl-sn-glycerol 3-phosphate => ACP + 1,2-dihexadecanoyl-sn-glycerol 3-phosphate  (cytosol)
   Genes: DMR_RS17785

56. diacylglycerol kinase (n-C16:0), EC 2.7.1.107
   ATP + 1,2-Diacyl-sn-glycerol dihexadecanoyl <=> ADP + 1,2-dihexadecanoyl-sn-glycerol 3-phosphate  (cytosol)
   Genes: DMR_RS05545

57. CDP-diacylglycerol synthetase (n-C16:0), EC 2.7.7.41
   CTP + 1,2-dihexadecanoyl-sn-glycerol 3-phosphate <=> PPi + H+ + CDP-1,2-dihexadecanoylglycerol  (cytosol)
   Genes: DMR_RS01770

58. Phosphatidylserine syntase (n-C16:0), EC 2.7.8.8
   L-Serine + CDP-1,2-dihexadecanoylglycerol => CMP + 2 H+ + phosphatidylserine dihexadecanoyl  (cytosol)
   Genes: DMR_RS07410

59. Phosphatidylserine decarboxylase (n-C16:0), EC 4.1.1.65
   2 H+ + phosphatidylserine dihexadecanoyl <=> CO2 + phosphatidylethanolamine dihexadecanoyl  (cytosol)
   Genes: DMR_RS07405

60. sn-Glycero-3-phosphocholine glycerophosphohydrolase, EC 3.1.4.2, 3.1.4.46
   H2O + Glycerophosphocholine => H+ + Glycerol-3-phosphate + Choline  (cytosol)
   Genes: DMR_RS08540 and DMR_RS11610

61. sn-Glycero-3-phosphoethanolamine glycerophosphohydrolase, EC 3.1.4.2, 3.1.4.46
   H2O + Glycerophosphoethanolamine => H+ + Glycerol-3-phosphate + Aminoethanol  (cytosol)
   Genes: DMR_RS08540 and DMR_RS11610

Genes: DMR_RS17785, DMR_RS05545, DMR_RS01770, DMR_RS07410, DMR_RS08540, DMR_RS11610, DMR_RS07405, DMR_RS06460, DMR_RS05400, DMR_RS18785, DMR_RS01445, DMR_RS10245